A KEGG organism pathway
Organism: Enterococcus lactis (Prokaryotes > Bacteria > Bacilli > Enterococcus) (part 4 of 4)
The steps and any description are KEGG's general ones. This genome's genes are matched to them by orthology.

Further reactions:
- Propanoate <=> Propanoyl phosphate. ATP + Propanoate <=> ADP + Propanoyl phosphate (R01353, EC 2.7.2.1). Catalysed by acetate kinase: I4Q40_11670.
- D-Tagatose 6-phosphate <=> D-Tagatose 1,6-bisphosphate. D-Tagatose 6-phosphate + ATP <=> D-Tagatose 1,6-bisphosphate + ADP (R03236, EC 2.7.1.11, 2.7.1.144). Catalysed by 6-phosphofructokinase 1: pfkA; tagatose 6-phosphate kinase: lacC (I4Q40_00660), I4Q40_08565.
- D-Tagatose 1,6-bisphosphate <=> D-Glyceraldehyde 3-phosphate. D-Tagatose 1,6-bisphosphate <=> Glycerone phosphate + D-Glyceraldehyde 3-phosphate (R01069, EC 4.1.2.40). Catalysed by tagatose 1,6-diphosphate aldolase: lacD (I4Q40_00665), lacD (I4Q40_01545).
- D-Tagatose 6-phosphate <=> D-Tagatose 1,6-bisphosphate. CTP + D-Tagatose 6-phosphate <=> CDP + D-Tagatose 1,6-bisphosphate (R03237, EC 2.7.1.11). Catalysed by 6-phosphofructokinase 1: pfkA.
- D-Tagatose 6-phosphate <=> D-Tagatose 1,6-bisphosphate. UTP + D-Tagatose 6-phosphate <=> UDP + D-Tagatose 1,6-bisphosphate (R03238, EC 2.7.1.11). Catalysed by 6-phosphofructokinase 1: pfkA.
- D-Tagatose 6-phosphate <=> D-Tagatose 1,6-bisphosphate. ITP + D-Tagatose 6-phosphate <=> IDP + D-Tagatose 1,6-bisphosphate (R03239, EC 2.7.1.11). Catalysed by 6-phosphofructokinase 1: pfkA.
- myo-Inositol 4-phosphate <=> myo-Inositol. myo-Inositol 4-phosphate + H2O <=> myo-Inositol + Orthophosphate (R01186, EC 3.1.3.25). Catalysed by myo-inositol-1(or 4)-monophosphatase: I4Q40_07725.
- Glycerone <=> Glycerone phosphate. Phosphoenolpyruvate + Glycerone <=> Pyruvate + Glycerone phosphate (R01012, EC 2.7.1.121). Catalysed by phosphoenolpyruvate---glycerone phosphotransferase subunit DhaK: dhaK (I4Q40_02050); phosphoenolpyruvate---glycerone phosphotransferase subunit DhaL: dhaL (I4Q40_02055); phosphoenolpyruvate---glycerone phosphotransferase subunit DhaM: dhaM (I4Q40_02045).
- Agmatine <=> N-Carbamoylputrescine. Agmatine + H2O <=> N-Carbamoylputrescine + Ammonia (R01416, EC 3.5.3.12). Catalysed by agmatine deiminase: aguA (I4Q40_10410), aguA (I4Q40_10420).
- 3,4-Dihydroxymandelaldehyde <=> 3,4-Dihydroxyphenylethyleneglycol. 3,4-Dihydroxyphenylethyleneglycol + NAD+ <=> 3,4-Dihydroxymandelaldehyde + NADH + H+ (R04880, EC 1.1.1.1). Catalysed by S-(hydroxymethyl)glutathione dehydrogenase / alcohol dehydrogenase: I4Q40_01755; acetaldehyde dehydrogenase / alcohol dehydrogenase: adhE.
- N-Methylhydantoin <=> N-Carbamoylsarcosine. ATP + N-Methylhydantoin + 2 H2O <=> ADP + Orthophosphate + N-Carbamoylsarcosine (R03187, EC 3.5.2.14). Catalysed by N-methylhydantoinase A: I4Q40_01295.
- 3'-Phosphoadenylyl sulfate <=> Adenylyl sulfate. 3'-Phosphoadenylyl sulfate + H2O <=> Adenylyl sulfate + Orthophosphate (R00508, EC 3.1.3.7). Catalysed by bifunctional oligoribonuclease and PAP phosphatase NrnA: I4Q40_10555.
- Galactitol <=> Galactitol 1-phosphate. Galactitol + Protein N(pi)-phospho-L-histidine <=> Galactitol 1-phosphate + Protein histidine (R05570, EC 2.7.1.200). Catalysed by galactitol PTS system EIIA component: I4Q40_01495, I4Q40_08555; galactitol PTS system EIIB component: I4Q40_01500, I4Q40_08550; galactitol PTS system EIIC component: I4Q40_01505, I4Q40_08545.
- D-Galactose <=> D-Tagatose (R13545, EC 5.3.1.4). Catalysed by L-arabinose isomerase: araA.
- Arabinan <=> L-Arabinose. Arabinan + H2O <=> Arabinan + L-Arabinose (R01762, EC 3.2.1.55). Catalysed by alpha-L-arabinofuranosidase: I4Q40_01050, I4Q40_11085, I4Q40_11110.
- Lactose <=> alpha-D-Glucose + D-Galactose. Lactose + H2O <=> alpha-D-Glucose + D-Galactose (R01678, EC 3.2.1.23). Catalysed by beta-galactosidase: I4Q40_05645, I4Q40_05650.
- Lactose <=> Lactose 6'-phosphate. Protein N(pi)-phospho-L-histidine + Lactose <=> Protein histidine + Lactose 6'-phosphate (R04393, EC 2.7.1.207). Catalysed by lactose PTS system EIIA component: I4Q40_00635; lactose PTS system EIICB component: I4Q40_00640.
- Lactose 6'-phosphate <=> D-Galactose 6-phosphate. Lactose 6'-phosphate + H2O <=> beta-D-Glucose + D-Galactose 6-phosphate (R03256, EC 3.2.1.85). Catalysed by 6-phospho-beta-galactosidase: lacG (I4Q40_00645).
- D-Galactose 6-phosphate <=> D-Tagatose 6-phosphate (R03240, EC 5.3.1.26). Catalysed by galactose-6-phosphate isomerase: lacA (I4Q40_00650), lacB (I4Q40_00655).
- Raffinose <=> Sucrose. Raffinose + H2O <=> D-Galactose + Sucrose (R01103, EC 3.2.1.22). Catalysed by alpha-galactosidase: I4Q40_05640.
- Raffinose <=> Melibiose. Raffinose + H2O <=> Melibiose + D-Fructose (R02410, EC 3.2.1.26). Catalysed by beta-fructofuranosidase: I4Q40_01625.
- Melibiose <=> D-Glucose. Melibiose + H2O <=> D-Galactose + D-Glucose (R01101, EC 3.2.1.22). Catalysed by alpha-galactosidase: I4Q40_05640.
- Stachyose <=> D-Gal alpha 1->6D-Gal alpha 1->6D-Glucose. Stachyose + H2O <=> D-Gal alpha 1->6D-Gal alpha 1->6D-Glucose + D-Fructose (R03635, EC 3.2.1.26). Catalysed by beta-fructofuranosidase: I4Q40_01625.
- D-Gal alpha 1->6D-Gal alpha 1->6D-Glucose <=> D-Galactose. D-Gal alpha 1->6D-Gal alpha 1->6D-Glucose + H2O <=> D-Galactose + Melibiose (R05549, EC 3.2.1.22). Catalysed by alpha-galactosidase: I4Q40_05640.
- Raffinose <=> Stachyose. Stachyose + H2O <=> Raffinose + D-Galactose (R03634, EC 3.2.1.22). Catalysed by alpha-galactosidase: I4Q40_05640.
- sn-Glycerol 3-phosphate <=> Glycerone phosphate. sn-Glycerol 3-phosphate + NAD+ <=> Glycerone phosphate + NADH + H+ (R00842, EC 1.1.1.94). Catalysed by glycerol-3-phosphate dehydrogenase (NAD(P)+): I4Q40_04175, I4Q40_10620.
- sn-Glycerol 3-phosphate <=> Glycerone phosphate. sn-Glycerol 3-phosphate + NADP+ <=> Glycerone phosphate + NADPH + H+ (R00844, EC 1.1.1.94). Catalysed by glycerol-3-phosphate dehydrogenase (NAD(P)+): I4Q40_04175, I4Q40_10620.
- sn-Glycerol 3-phosphate <=> Glycerone phosphate. sn-Glycerol 3-phosphate + Oxygen <=> Glycerone phosphate + Hydrogen peroxide (R00846, EC 1.1.3.21). Catalysed by alpha-glycerophosphate oxidase: glpO (I4Q40_01980).
- sn-Glycerol 3-phosphate <=> Glycerol. ATP + Glycerol <=> ADP + sn-Glycerol 3-phosphate (R00847, EC 2.7.1.30). Catalysed by glycerol kinase: glpK (I4Q40_01975).
- sn-Glycerol 3-phosphate <=> 1-Acyl-sn-glycerol 3-phosphate. Acyl phosphate + sn-Glycerol 3-phosphate <=> 1-Acyl-sn-glycerol 3-phosphate + Orthophosphate (R12241, EC 2.3.1.275). Catalysed by acyl phosphate:glycerol-3-phosphate acyltransferase: plsY (I4Q40_08125).
- 1,2-Diacyl-sn-glycerol <=> Phosphatidate. ATP + 1,2-Diacyl-sn-glycerol <=> ADP + Phosphatidate (R02240, EC 2.7.1.107). Catalysed by diacylglycerol kinase (ATP): I4Q40_05595.
- Diglucosyldiacylglycerol <=> Glycerophosphoglycoglycerolipid. Phosphatidylglycerol + Diglucosyldiacylglycerol <=> 1,2-Diacyl-sn-glycerol + Glycerophosphoglycoglycerolipid (R05081, EC 2.7.8.20). Catalysed by lipoteichoic acid synthase: I4Q40_03195, I4Q40_04850.
- 1,2-Diacyl-sn-glycerol <=> 1,2-Diacyl-3-alpha-D-glucosyl-sn-glycerol. UDP-glucose + 1,2-Diacyl-sn-glycerol <=> UDP + 1,2-Diacyl-3-alpha-D-glucosyl-sn-glycerol (R10850, EC 2.4.1.337). Catalysed by 1,2-diacylglycerol 3-alpha-glucosyltransferase: I4Q40_09030.
- 1,2-Diacyl-3-alpha-D-glucosyl-sn-glycerol <=> alpha-Kojibiosyldiacylglycerol. UDP-glucose + 1,2-Diacyl-3-alpha-D-glucosyl-sn-glycerol <=> UDP + alpha-Kojibiosyldiacylglycerol (R05164, EC 2.4.1.208). Catalysed by 1,2-diacylglycerol-3-alpha-glucose alpha-1,2-glucosyltransferase: I4Q40_09035.
- alpha-Kojibiosyldiacylglycerol <=> Glycerophosphoglycoglycerolipid. Phosphatidylglycerol + alpha-Kojibiosyldiacylglycerol <=> 1,2-Diacyl-sn-glycerol + Glycerophosphoglycoglycerolipid (R10849, EC 2.7.8.20). Catalysed by lipoteichoic acid synthase: I4Q40_03195, I4Q40_04850.
- N-Acetyl-D-glucosamine 6-phosphate <=> D-Glucosamine 6-phosphate. N-Acetyl-D-glucosamine 6-phosphate + H2O <=> D-Glucosamine 6-phosphate + Acetate (R02059, EC 3.5.1.25). Catalysed by N-acetylglucosamine-6-phosphate deacetylase: nagA (I4Q40_07975).
- N-Acetyl-D-glucosamine 6-phosphate <=> N-Acetyl-D-mannosamine 6-phosphate (R02087, EC 5.1.3.9). Catalysed by N-acylglucosamine-6-phosphate 2-epimerase: I4Q40_07250.
- N-Acetyl-D-glucosamine 6-phosphate <=> N-Acetylmuramic acid 6-phosphate. (R)-Lactate + N-Acetyl-D-glucosamine 6-phosphate <=> N-Acetylmuramic acid 6-phosphate + H2O (R08555, EC 4.2.1.126). Catalysed by N-acetylmuramic acid 6-phosphate etherase: murQ (I4Q40_03285).
- Ethylene glycol <=> Glycolaldehyde. Ethylene glycol + NAD+ <=> Glycolaldehyde + NADH + H+ (R01781, EC 1.1.1.77). Catalysed by lactaldehyde reductase: fucO (I4Q40_01200).
- Taurocholate <=> Cholic acid. Taurocholate + H2O <=> Cholic acid + Taurine (R02797, EC 3.5.1.24). Catalysed by choloylglycine hydrolase: I4Q40_04945.
- Glycocholate <=> Cholic acid. Glycocholate + H2O <=> Cholic acid + Glycine (R05835, EC 3.5.1.24). Catalysed by choloylglycine hydrolase: I4Q40_04945.
- Lactosylceramide <=> Globotriaosylceramide. H2O + Globotriaosylceramide <=> D-Galactose + Lactosylceramide (R05961, EC 3.2.1.22). Catalysed by alpha-galactosidase: I4Q40_05640.
- Pectate <=> 4-(4-Deoxy-alpha-D-gluc-4-enuronosyl)-D-galacturonate. Pectate <=> 4-(4-Deoxy-alpha-D-gluc-4-enuronosyl)-D-galacturonate + Pectate (R02361, EC 4.2.2.9). Catalysed by pectate disaccharide-lyase: I4Q40_02775.
- 5-Dehydro-4-deoxy-D-glucuronate <=> (4S)-4,6-Dihydroxy-2,5-dioxohexanoate (R04383, EC 5.3.1.17). Catalysed by 4-deoxy-L-threo-5-hexosulose-uronate ketol-isomerase: kduI (I4Q40_01220).
- CDP-diacylglycerol <=> Phosphatidylglycerophosphate. CDP-diacylglycerol + sn-Glycerol 3-phosphate <=> CMP + Phosphatidylglycerophosphate (R01801, EC 2.7.8.5). Catalysed by CDP-diacylglycerol---glycerol-3-phosphate 3-phosphatidyltransferase: pgsA (I4Q40_12460).
- CDP-diacylglycerol + Phosphatidylglycerol <=> Cardiolipin. Phosphatidylglycerol + CDP-diacylglycerol <=> Cardiolipin + CMP (R02030, EC 2.7.8.41). Catalysed by cardiolipin synthase (CMP-forming): I4Q40_01995.
- Cardiolipin <=> Phosphatidylglycerol. 2 Phosphatidylglycerol <=> Cardiolipin + Glycerol (R07390, EC 2.7.8.-). Catalysed by cardiolipin synthase A/B: cls (I4Q40_04105), cls (I4Q40_08475).
- D-Glucose 6-phosphate <=> D-Glucose. ATP + D-Glucose <=> ADP + D-Glucose 6-phosphate (R00299, EC 2.7.1.2). Catalysed by glucokinase: I4Q40_05070.
- D-Glucose 6-phosphate <=> D-Fructose 6-phosphate (R00771, EC 5.3.1.9). Catalysed by glucose-6-phosphate isomerase: I4Q40_04880.
- Lactosylceramide <=> Glucosylceramide. Lactosylceramide + H2O <=> Glucosylceramide + D-Galactose (R03355, EC 3.2.1.23). Catalysed by beta-galactosidase: I4Q40_05645, I4Q40_05650.
- Glutathione disulfide <=> Glutathione. 2 Glutathione + NADP+ <=> Glutathione disulfide + NADPH + H+ (R00115, EC 1.8.1.7). Catalysed by glutathione reductase (NADPH): I4Q40_08035, gor (I4Q40_12980).
- Glutathione disulfide <=> Glutathione. Hydrogen peroxide + 2 Glutathione <=> Glutathione disulfide + 2 H2O (R00274, EC 1.11.1.9). Catalysed by glutathione peroxidase: I4Q40_02435.
- L-Fuculose 1-phosphate <=> Glycerone phosphate. L-Fuculose 1-phosphate <=> Glycerone phosphate + (S)-Lactaldehyde (R02262, EC 4.1.2.17). Catalysed by L-fuculose-phosphate aldolase: I4Q40_08535.
- 4-Hydroxy-2-oxoglutarate <=> Glyoxylate. 4-Hydroxy-2-oxoglutarate <=> Pyruvate + Glyoxylate (R00470, EC 4.1.3.42). Catalysed by 2-dehydro-3-deoxyphosphogluconate aldolase / (4S)-4-hydroxy-2-oxoglutarate aldolase: I4Q40_01210, I4Q40_01490.
- L-Asparagine <=> L-Aspartate. L-Asparagine + H2O <=> L-Aspartate + Ammonia (R00485, EC 3.5.1.1). Catalysed by L-asparaginase: I4Q40_10345.
- L-Asparagine <=> L-Aspartate. ATP + L-Aspartate + L-Glutamine + H2O <=> AMP + Diphosphate + L-Asparagine + L-Glutamate (R00578, EC 6.3.5.4). Catalysed by asparagine synthase (glutamine-hydrolysing): asnB (I4Q40_05010).
- ITP <=> IDP. ATP + IDP <=> ADP + ITP (R00722, EC 2.7.4.6). Catalysed by nucleoside-diphosphate kinase: ndk.
- Ethanol <=> Acetaldehyde. Ethanol + NAD+ <=> Acetaldehyde + NADH + H+ (R00754, EC 1.1.1.1). Catalysed by S-(hydroxymethyl)glutathione dehydrogenase / alcohol dehydrogenase: I4Q40_01755; acetaldehyde dehydrogenase / alcohol dehydrogenase: adhE.
- D-Ribose <=> D-Ribose 5-phosphate. ATP + D-Ribose <=> ADP + D-Ribose 5-phosphate (R01051, EC 2.7.1.15). Catalysed by ribokinase: rbsK (I4Q40_02335).
- ADP-ribose <=> D-Ribose 5-phosphate. ADP-ribose + H2O <=> AMP + D-Ribose 5-phosphate (R01054, EC 3.6.1.13, 3.6.1.-). Catalysed by ADP-ribose diphosphatase: I4Q40_02755.
- Butanal <=> Butanoyl-CoA. Butanal + CoA + NAD+ <=> Butanoyl-CoA + NADH + H+ (R01172, EC 1.2.1.10). Catalysed by acetaldehyde dehydrogenase / alcohol dehydrogenase: adhE.
- L-Asparagine <=> 2-Oxosuccinamate. L-Asparagine + 2-Oxo acid <=> 2-Oxosuccinamate + L-Amino acid (R01346, EC 2.6.1.14). Catalysed by asparagine---oxo-acid transaminase: I4Q40_04520.
- Acyl-[acyl-carrier protein] <=> trans-2,3-Dehydroacyl-[acyl-carrier protein]. Acyl-[acyl-carrier protein] + NADP+ <=> trans-2,3-Dehydroacyl-[acyl-carrier protein] + NADPH + H+ (R01404, EC 1.3.1.10). Catalysed by enoyl-[acyl-carrier protein] reductase I: fabI.
- 1,4-beta-D-Xylan <=> D-Xylose. D-Xylose + 1,4-beta-D-Xylan <=> 1,4-beta-D-Xylan + H2O (R01433, EC 3.2.1.37). Catalysed by xylan 1,4-beta-xylosidase: I4Q40_11800, I4Q40_12660.
- (R)-S-Lactoylglutathione <=> (R)-Lactate. (R)-S-Lactoylglutathione + H2O <=> Glutathione + (R)-Lactate (R01736, EC 3.1.2.6). Catalysed by hydroxyacylglutathione hydrolase: I4Q40_07615.
- D-Mannitol 1-phosphate <=> D-Fructose 6-phosphate. D-Mannitol 1-phosphate + NAD+ <=> D-Fructose 6-phosphate + NADH + H+ (R00758, EC 1.1.1.17). Catalysed by mannitol-1-phosphate 5-dehydrogenase: I4Q40_10940.
- Propane-1,2-diol <=> (S)-Lactaldehyde. Propane-1,2-diol + NAD+ <=> (S)-Lactaldehyde + NADH + H+ (R02257, EC 1.1.1.77). Catalysed by lactaldehyde reductase: fucO.
- Nicotinamide-beta-riboside <=> Nicotinamide. Nicotinamide-beta-riboside + Orthophosphate <=> Nicotinamide + alpha-D-Ribose 1-phosphate (R02294, EC 2.4.2.1). Catalysed by purine-nucleoside phosphorylase: I4Q40_00270; purine-nucleoside phosphorylase: deoD.
- Nicotinamide D-ribonucleotide <=> NAD+. ATP + Nicotinamide D-ribonucleotide <=> Diphosphate + NAD+ (R00137, EC 2.7.7.18). Catalysed by nicotinate-nucleotide adenylyltransferase: I4Q40_08940.
- L-Rhamnose <=> L-Rhamnulose (R02437, EC 5.3.1.14). Catalysed by L-rhamnose isomerase: rhaA (I4Q40_01185).
- L-Rhamnulose <=> L-Rhamnulose 1-phosphate. ATP + L-Rhamnulose <=> ADP + L-Rhamnulose 1-phosphate (R03014, EC 2.7.1.5). Catalysed by rhamnulokinase: rhaB.
- L-Rhamnulose 1-phosphate <=> Glycerone phosphate. L-Rhamnulose 1-phosphate <=> Glycerone phosphate + (S)-Lactaldehyde (R02263, EC 4.1.2.19). Catalysed by rhamnulose-1-phosphate aldolase: rhaD.
- Deoxycytidine <=> Deoxyuridine. Deoxycytidine + H2O <=> Deoxyuridine + Ammonia (R02485, EC 3.5.4.5). Catalysed by cytidine deaminase: I4Q40_00240, I4Q40_08705.
- Deoxyuridine <=> dUMP. ATP + Deoxyuridine <=> ADP + dUMP (R02099, EC 2.7.1.21). Catalysed by thymidine kinase: I4Q40_10895.
- Deoxyuridine <=> Uracil. Deoxyuridine + Orthophosphate <=> Uracil + 2-Deoxy-D-ribose 1-phosphate (R02484, EC 2.4.2.2, 2.4.2.1). Catalysed by pyrimidine-nucleoside phosphorylase: I4Q40_00230; purine-nucleoside phosphorylase: I4Q40_00270; purine-nucleoside phosphorylase: deoD.
- (R)-S-Lactoylglutathione <=> Methylglyoxal. (R)-S-Lactoylglutathione <=> Glutathione + Methylglyoxal (R02530, EC 4.4.1.5). Catalysed by lactoylglutathione lyase: I4Q40_01925, I4Q40_03820, I4Q40_05760.
- Mannitol <=> D-Mannitol 1-phosphate. Protein N(pi)-phospho-L-histidine + Mannitol <=> Protein histidine + D-Mannitol 1-phosphate (R02704, EC 2.7.1.197). Catalysed by mannitol PTS system EIIA component: I4Q40_10945, I4Q40_10965; mannitol PTS system EIICBA or EIICB component: I4Q40_10950, I4Q40_10975.
- beta-D-Fructose 6-phosphate <=> alpha-D-Glucose 6-phosphate. alpha-D-Glucose 6-phosphate <=> beta-D-Fructose 6-phosphate (R02740, EC 5.3.1.9). Catalysed by glucose-6-phosphate isomerase: I4Q40_04880.
- 2-Deoxy-D-ribose 1-phosphate <=> 2-Deoxy-D-ribose 5-phosphate (R02749, EC 5.4.2.7). Catalysed by phosphopentomutase: deoB.
- 2-Deoxy-D-ribose 5-phosphate <=> D-Glyceraldehyde 3-phosphate. 2-Deoxy-D-ribose 5-phosphate <=> D-Glyceraldehyde 3-phosphate + Acetaldehyde (R01066, EC 4.1.2.4). Catalysed by deoxyribose-phosphate aldolase: deoC (I4Q40_00235).
- 2-Deoxy-D-ribose 5-phosphate <=> Deoxyribose. 2-Deoxy-D-ribose 5-phosphate + ADP <=> Deoxyribose + ATP (R02750, EC 2.7.1.15). Catalysed by ribokinase: rbsK.
- 3-Oxoacyl-[acyl-carrier protein] <=> (3R)-3-Hydroxyacyl-[acyl-carrier protein]. (3R)-3-Hydroxyacyl-[acyl-carrier protein] + NADP+ <=> 3-Oxoacyl-[acyl-carrier protein] + NADPH + H+ (R02767, EC 1.1.1.100). Catalysed by 3-oxoacyl-[acyl-carrier protein] reductase: I4Q40_00715, fabG.
- (3R)-3-Hydroxyacyl-[acyl-carrier protein] <=> trans-2,3-Dehydroacyl-[acyl-carrier protein]. (3R)-3-Hydroxyacyl-[acyl-carrier protein] <=> trans-2,3-Dehydroacyl-[acyl-carrier protein] + H2O (R10208, EC 4.2.1.59). Catalysed by 3-hydroxyacyl-[acyl-carrier-protein] dehydratase: fabZ.
- UDP-N-acetylmuramoyl-L-alanine <=> UDP-N-acetylmuramoyl-L-alanyl-D-glutamate. ATP + UDP-N-acetylmuramoyl-L-alanine + D-Glutamate <=> ADP + Orthophosphate + UDP-N-acetylmuramoyl-L-alanyl-D-glutamate (R02783, EC 6.3.2.9). Catalysed by UDP-N-acetylmuramoylalanine--D-glutamate ligase: I4Q40_09815.
- UDP-N-acetylmuramoyl-L-alanyl-gamma-D-glutamyl-L-lysine <=> UDPMurNAc(oyl-L-Ala-D-gamma-Glu-L-Lys-D-Ala-D-Ala). ATP + UDP-N-acetylmuramoyl-L-alanyl-gamma-D-glutamyl-L-lysine + D-Alanyl-D-alanine <=> ADP + Orthophosphate + UDPMurNAc(oyl-L-Ala-D-gamma-Glu-L-Lys-D-Ala-D-Ala) (R04573, EC 6.3.2.10). Catalysed by UDP-N-acetylmuramoyl-tripeptide--D-alanyl-D-alanine ligase: I4Q40_00970, I4Q40_09130.
- UDPMurNAc(oyl-L-Ala-D-gamma-Glu-L-Lys-D-Ala-D-Ala) <=> MurAc(oyl-L-Ala-D-gamma-Glu-L-Lys-D-Ala-D-Ala)-diphospho-undecaprenol. UDPMurNAc(oyl-L-Ala-D-gamma-Glu-L-Lys-D-Ala-D-Ala) + di-trans,poly-cis-Undecaprenyl phosphate <=> UMP + MurAc(oyl-L-Ala-D-gamma-Glu-L-Lys-D-Ala-D-Ala)-diphospho-undecaprenol (R05629, EC 2.7.8.13). Catalysed by phospho-N-acetylmuramoyl-pentapeptide-transferase: I4Q40_09820.
- MurAc(oyl-L-Ala-D-gamma-Glu-L-Lys-D-Ala-D-Ala)-diphospho-undecaprenol <=> Undecaprenyl-diphospho-N-acetylmuramoyl-(N-acetylglucosamine)-L-alanyl-gamma-D-glutamyl-L-lysyl-D-alanyl-D-alanine. MurAc(oyl-L-Ala-D-gamma-Glu-L-Lys-D-Ala-D-Ala)-diphospho-undecaprenol + UDP-N-acetyl-alpha-D-glucosamine <=> Undecaprenyl-diphospho-N-acetylmuramoyl-(N-acetylglucosamine)-L-alanyl-gamma-D-glutamyl-L-lysyl-D-alanyl-D-alanine + UDP (R05662, EC 2.4.1.227). Catalysed by UDP-N-acetylglucosamine--N-acetylmuramyl-(pentapeptide) pyrophosphoryl-undecaprenol N-acetylglucosamine transferase: murG.
- Undecaprenyl-diphospho-N-acetylmuramoyl-(N-acetylglucosamine)-L-alanyl-gamma-D-glutamyl-L-lysyl-D-alanyl-D-alanine <=> Undecaprenyl-diphospho-N-acetylmuramoyl-(N-acetylglucosamine)-L-alanyl-D-isoglutaminyl-L-lysyl-D-alanyl-D-alanine. ATP + Undecaprenyl-diphospho-N-acetylmuramoyl-(N-acetylglucosamine)-L-alanyl-gamma-D-glutamyl-L-lysyl-D-alanyl-D-alanine + Ammonia <=> ADP + Orthophosphate + Undecaprenyl-diphospho-N-acetylmuramoyl-(N-acetylglucosamine)-L-alanyl-D-isoglutaminyl-L-lysyl-D-alanyl-D-alanine (R05030, EC 6.3.5.13). Catalysed by lipid II isoglutaminyl synthase (glutamine-hydrolysing): I4Q40_10935; lipid II isoglutaminyl synthase (glutamine-hydrolysing): I4Q40_10930.
- Pantetheine <=> Pantetheine 4'-phosphate. ATP + Pantetheine <=> ADP + Pantetheine 4'-phosphate (R02971, EC 2.7.1.33). Catalysed by type I pantothenate kinase: I4Q40_00215.
- 3-Mercaptolactate <=> Mercaptopyruvate. 3-Mercaptolactate + NAD+ <=> Mercaptopyruvate + NADH + H+ (R03104, EC 1.1.1.27). Catalysed by L-lactate dehydrogenase: I4Q40_06840, I4Q40_12275.
- UDP-N-acetylmuramoyl-L-alanine <=> UDP-N-acetylmuramate. ATP + UDP-N-acetylmuramate + L-Alanine <=> ADP + Orthophosphate + UDP-N-acetylmuramoyl-L-alanine (R03193, EC 6.3.2.8). Catalysed by UDP-N-acetylmuramate--alanine ligase: I4Q40_05790.
- 2',3'-Cyclic AMP <=> 3'-AMP. 2',3'-Cyclic AMP + H2O <=> 3'-AMP (R03537, EC 3.1.4.16). Catalysed by 2',3'-cyclic-nucleotide 2'-phosphodiesterase: I4Q40_00755.
- 2',3'-Cyclic UMP <=> 3'-UMP. 2',3'-Cyclic UMP + H2O <=> 3'-UMP (R03538, EC 3.1.4.16). Catalysed by 2',3'-cyclic-nucleotide 2'-phosphodiesterase: I4Q40_00755.
- Carbamate <=> Carbamoyl phosphate. ATP + Carbamate <=> ADP + Carbamoyl phosphate (R01395, EC 2.7.2.2, 6.3.5.5). Catalysed by carbamate kinase: arcC; carbamoyl-phosphate synthase large subunit: carB; carbamoyl-phosphate synthase small subunit: carA.
- D-Allulose 6-phosphate <=> D-Fructose 6-phosphate (R09031, EC 5.1.3.-). Catalysed by D-allulose-6-phosphate 3-epimerase: I4Q40_11315.
- L-Selenocysteine <=> L-Alanine + Hydrogen selenide. L-Selenocysteine + Reduced acceptor <=> Hydrogen selenide + L-Alanine + Acceptor (R03599, EC 4.4.1.16). Catalysed by cysteine desulfurase / selenocysteine lyase: I4Q40_02935.
- Phylloquinone <=> Phylloquinol. Phylloquinone + NADH + H+ <=> Phylloquinol + NAD+ (R03816, EC 1.6.5.2). Catalysed by NAD(P)H dehydrogenase (quinone): I4Q40_12615.
- Glutaminyl-tRNA <=> L-Glutamyl-tRNA(Gln). Glutaminyl-tRNA + L-Glutamate + Orthophosphate + ADP <=> L-Glutamyl-tRNA(Gln) + L-Glutamine + ATP + H2O (R03905, EC 6.3.5.7). Catalysed by aspartyl-tRNA(Asn)/glutamyl-tRNA(Gln) amidotransferase subunit A: gatA (I4Q40_05585); aspartyl-tRNA(Asn)/glutamyl-tRNA(Gln) amidotransferase subunit B: gatB (I4Q40_05590); aspartyl-tRNA(Asn)/glutamyl-tRNA(Gln) amidotransferase subunit C: gatC (I4Q40_05580).
- L-Glutamyl-tRNA(Gln) <=> L-Glutamate. ATP + L-Glutamate + tRNA(Gln) <=> AMP + Diphosphate + L-Glutamyl-tRNA(Gln) (R03651, EC 6.1.1.24). Catalysed by nondiscriminating glutamyl-tRNA synthetase: I4Q40_12525.
- 2',3'-Cyclic CMP <=> 3'-CMP. 2',3'-Cyclic CMP + H2O <=> 3'-CMP (R03929, EC 3.1.4.16). Catalysed by 2',3'-cyclic-nucleotide 2'-phosphodiesterase: I4Q40_00755.
- 2-Aminoethylphosphonate <=> Phosphonoacetaldehyde. 2-Aminoethylphosphonate + Pyruvate <=> Phosphonoacetaldehyde + L-Alanine (R04152, EC 2.6.1.37). Catalysed by 2-aminoethylphosphonate-pyruvate transaminase: phnW (I4Q40_05165).
- alpha-D-Galactosyl-(1->4)-beta-D-galactosyl-(1->4)-beta-D-glucosyl-(1<->1)-ceramide <=> Lactosylceramide. alpha-D-Galactosyl-(1->4)-beta-D-galactosyl-(1->4)-beta-D-glucosyl-(1<->1)-ceramide + H2O <=> D-Galactose + Lactosylceramide (R03618, EC 3.2.1.22). Catalysed by alpha-galactosidase: I4Q40_05640.
- 4-Carboxy-4-hydroxy-2-oxoadipate <=> (1E)-4-Oxobut-1-ene-1,2,4-tricarboxylate. 4-Carboxy-4-hydroxy-2-oxoadipate <=> (1E)-4-Oxobut-1-ene-1,2,4-tricarboxylate + H2O (R04478, EC 4.2.1.83). Catalysed by 4-oxalomesaconate hydratase: I4Q40_02140.
- L-Selenocystathionine <=> Selenohomocysteine. L-Selenocystathionine + H2O <=> Selenohomocysteine + Ammonia + Pyruvate (R04941, EC 4.4.1.13). Catalysed by cysteine-S-conjugate beta-lyase: I4Q40_02445; cysteine-S-conjugate beta-lyase: I4Q40_08690, I4Q40_10470.
- L-Selenomethionine <=> Selenomethionyl-tRNA(Met). ATP + L-Selenomethionine + tRNA(Met) <=> AMP + Diphosphate + Selenomethionyl-tRNA(Met) (R04773, EC 6.1.1.10). Catalysed by methionyl-tRNA synthetase: metG (I4Q40_10750).
- 2',3'-Cyclic GMP <=> Guanosine 3'-phosphate. 2',3'-Cyclic GMP + H2O <=> Guanosine 3'-phosphate (R05135, EC 3.1.4.16). Catalysed by 2',3'-cyclic-nucleotide 2'-phosphodiesterase: I4Q40_00755.
- trans-3-Chloroallyl aldehyde <=> trans-3-Chloro-2-propene-1-ol. trans-3-Chloro-2-propene-1-ol + NAD+ <=> trans-3-Chloroallyl aldehyde + NADH + H+ (R05233, EC 1.1.1.1). Catalysed by S-(hydroxymethyl)glutathione dehydrogenase / alcohol dehydrogenase: I4Q40_01755; acetaldehyde dehydrogenase / alcohol dehydrogenase: adhE.
- cis-3-Chloroallyl aldehyde <=> cis-3-Chloro-2-propene-1-ol. cis-3-Chloro-2-propene-1-ol + NAD+ <=> cis-3-Chloroallyl aldehyde + NADH + H+ (R05234, EC 1.1.1.1). Catalysed by S-(hydroxymethyl)glutathione dehydrogenase / alcohol dehydrogenase: I4Q40_01755; acetaldehyde dehydrogenase / alcohol dehydrogenase: adhE.
- Chloroacetic acid <=> Glycolate. Chloroacetic acid + H2O <=> Glycolate + Hydrochloric acid (R05287, EC 3.8.1.2). Catalysed by 2-haloacid dehalogenase: I4Q40_00930.
- 4-Chlorocatechol <=> 5-Chloro-2-hydroxymuconic semialdehyde. 4-Chlorocatechol + Oxygen <=> 5-Chloro-2-hydroxymuconic semialdehyde (R05406, EC 1.13.11.2). Catalysed by catechol 2,3-dioxygenase: I4Q40_10990.
- D-Sorbitol <=> Sorbitol 6-phosphate. Protein N(pi)-phospho-L-histidine + D-Sorbitol <=> Protein histidine + Sorbitol 6-phosphate (R05820, EC 2.7.1.198). Catalysed by glucitol/sorbitol PTS system EIIA component: I4Q40_07505, I4Q40_11025; glucitol/sorbitol PTS system EIIB component: I4Q40_07510; glucitol/sorbitol PTS system EIIC component: I4Q40_07515.
- Sorbitol 6-phosphate <=> D-Fructose 6-phosphate. Sorbitol 6-phosphate + NAD+ <=> D-Fructose 6-phosphate + NADH + H+ (R07133, EC 1.1.1.140). Catalysed by sorbitol-6-phosphate 2-dehydrogenase: I4Q40_07530.
- (R)-Lipoate <=> Lipoyl-AMP. ATP + (R)-Lipoate <=> Diphosphate + Lipoyl-AMP (R07770, EC 6.3.1.20). Catalysed by lipoate---protein ligase: I4Q40_09995.
- Linamarin <=> Acetone cyanohydrin. Linamarin + H2O <=> Acetone cyanohydrin + beta-D-Glucose (R10040, EC 3.2.1.21). Catalysed by beta-glucosidase: I4Q40_03175.
- Maltose 6'-phosphate <=> Maltose. Maltose 6'-phosphate + H2O <=> Maltose + Orthophosphate (R10486, EC 3.1.3.90). Catalysed by maltose 6'-phosphate phosphatase: I4Q40_02175.
- (S)-2-Aminobutanoate <=> 2-Oxobutanoate. (S)-2-Aminobutanoate + 2-Oxoglutarate <=> 2-Oxobutanoate + L-Glutamate (R10991, EC 2.6.1.42). Catalysed by branched-chain amino acid aminotransferase: I4Q40_06405.
- (S)-2-Aminobutanoate <=> gamma-L-Glutamyl-L-2-aminobutyrate. ATP + L-Glutamate + (S)-2-Aminobutanoate <=> ADP + Orthophosphate + gamma-L-Glutamyl-L-2-aminobutyrate (R10993, EC 6.3.2.2). Catalysed by glutamate---cysteine ligase: gshAB.
- (R)-Lipoate <=> Enzyme N6-(lipoyl)lysine. ATP + (R)-Lipoate + [Lipoyl-carrier protein]-L-lysine <=> Protein N6-(lipoyl)lysine + AMP + Diphosphate (R11143, EC 6.3.1.20). Catalysed by lipoate---protein ligase: I4Q40_09995.
- Acyl-[acyl-carrier protein] <=> Acyl phosphate. Acyl-[acyl-carrier protein] + Orthophosphate <=> Acyl phosphate + Acyl-carrier protein (R12240, EC 2.3.1.274). Catalysed by phosphate acyltransferase: plsX (I4Q40_00515).
- (R)-Lipoate <=> Lipoylprotein. ATP + (R)-Lipoate + Glycine cleavage system H <=> Lipoylprotein + AMP + Diphosphate (R12433, EC 6.3.1.20). Catalysed by lipoate---protein ligase: I4Q40_09995.
- Dihydrolipoate <=> Dihydrolipoyl-AMP. ATP + Dihydrolipoate <=> Dihydrolipoyl-AMP + Diphosphate (R12434). Catalysed by lipoate---protein ligase: I4Q40_09995.
- Daidzin <=> Daidzein. Daidzin + H2O <=> Daidzein + beta-D-Glucose (R13051, EC 3.2.1.21). Catalysed by beta-glucosidase: I4Q40_03175.
- Acyl-[acyl-carrier protein] + Malonyl-[acyl-carrier protein] <=> 3-Oxoacyl-[acyl-carrier protein] + CO2 + Acyl-carrier protein (R02768, EC 2.3.1.179). Catalysed by 3-oxoacyl-[acyl-carrier-protein] synthase II: fabF.

Other genes on the map:
- I4Q40_08880: penicillin-binding protein 2 [K00687]
- I4Q40_03755: hypothetical protein [K02107]
- atpB (I4Q40_03960): F0F1 ATP synthase subunit A [K02108]
- atpF (I4Q40_03970): F0F1 ATP synthase subunit B [K02109]
- atpE (I4Q40_03965): ATP synthase F0 subunit C [K02110]
- I4Q40_03980: F0F1 ATP synthase subunit alpha [K02111; EC 7.1.2.2, 7.2.2.1]
- atpD (I4Q40_03990): F0F1 ATP synthase subunit beta [K02112; EC 7.1.2.2, 7.2.2.1]
- I4Q40_03975: F0F1 ATP synthase subunit delta [K02113]
- I4Q40_03995: F0F1 ATP synthase subunit epsilon [K02114]
- I4Q40_03985: F0F1 ATP synthase subunit gamma [K02115]
- I4Q40_03785: V-type ATP synthase subunit A [K02117; EC 7.1.2.2, 7.2.2.1]
- I4Q40_03790: V-type ATP synthase subunit B [K02118]
- I4Q40_03775: V-type ATPase subunit [K02119]
- I4Q40_03795: V-type ATP synthase subunit D [K02120]
- I4Q40_03770: ATPase V [K02121]
- I4Q40_03780: V-type ATP synthase subunit F [K02122]
- I4Q40_03760: V-type ATP synthase subunit I [K02123]
- I4Q40_03765: V-type ATP synthase subunit K [K02124]
- nagB (I4Q40_11390): glucosamine-6-phosphate deaminase [K02564; EC 3.5.99.6]
- I4Q40_04245: penicillin-binding protein [K03693]
- I4Q40_12935: NAD(P)/FAD-dependent oxidoreductase [K03885; EC 1.6.5.9]
- I4Q40_06545: PBP1A family penicillin-binding protein [K05366; EC 2.4.99.28, 3.4.16.4]
- I4Q40_04490: D-alanyl-D-alanine carboxypeptidase [K07258; EC 3.4.16.4]
- I4Q40_07920: M15 family metallopeptidase [K07260; EC 3.4.17.14]
- I4Q40_11895: PBP1A family penicillin-binding protein [K12555; EC 2.4.99.28, 3.4.16.4]
- I4Q40_09825: penicillin-binding protein [K12556]
- I4Q40_07225: penicillin-binding transpeptidase domain-containing protein [K18149]
- tdc (I4Q40_02120): tyrosine decarboxylase [K22330; EC 4.1.1.25]

Name of this pathway: Metabolic pathways - Enterococcus lactis
KEGG pathway elac01100

Modules complete in this genome:
- Cysteine biosynthesis, serine => cysteine (M00021)
- Riboflavin biosynthesis, plants and bacteria, GTP => riboflavin/FMN/FAD (M00125)
- C10-C20 isoprenoid biosynthesis, bacteria (M00364)
- De novo purine biosynthesis, PRPP + glutamine => IMP (M00048)
- Adenine ribonucleotide biosynthesis, IMP => ADP,ATP (M00049)
- Guanine ribonucleotide biosynthesis, IMP => GDP,GTP (M00050)
- Pyrimidine ribonucleotide biosynthesis, UMP => UDP/UTP,CDP/CTP (M00052)
- Deoxyribonucleotide biosynthesis, ADP/GDP/CDP/UDP => dATP/dGTP/dCTP/dUTP (M00053)
- C1-unit interconversion, prokaryotes (M00140)
- Glycolysis, core module involving three-carbon compounds (M00002)
- Gluconeogenesis, oxaloacetate => fructose-6P (M00003)
- PRPP biosynthesis, ribose-5P => PRPP (M00005)
- Pentose phosphate pathway, oxidative phase, glucose-6P => ribulose-5P (M00006)
- Glycolysis (Embden-Meyerhof pathway), glucose => pyruvate (M00001)
- Proline biosynthesis, glutamate => proline (M00015)
- Coenzyme A biosynthesis, pantothenate => CoA (M00120)
- UDP-Glc biosynthesis, Glc => UDP-Glc (M00549)
- Ascorbate degradation, ascorbate => D-xylulose-5P (M00550)
- Galactose degradation, Leloir pathway, galactose => alpha-D-glucose-1P (M00632)
- UDP-Gal biosynthesis, Gal => UDP-Gal (M00554)
- Galacturonate degradation, bacteria, galacturonate => pyruvate + glyceraldehyde-3P (M00631)
- F-type ATPase, prokaryotes and chloroplasts (M00157)
- V/A-type ATPase, prokaryotes (M00159)
- Phosphate acetyltransferase-acetate kinase pathway, acetyl-CoA => acetate (M00579)
- Fatty acid biosynthesis, initiation (M00082)
- Fatty acid biosynthesis, elongation (M00083)
- Pyruvate oxidation, pyruvate => acetyl-CoA (M00307)
- dTDP-L-Rha biosynthesis, Glc-1P => dTDP-L-Rha (M00793)
- Pyrimidine deoxyribonucleotide biosynthesis, UDP => dTTP (M00938)
- UDP-GlcNAc biosynthesis, prokaryotes, Fru-6P => UDP-GlcNAc (M00909)
- UDP-MurNAc biosynthesis, Fru-6P => UDP-MurNAc (M00995)

Related pathways:
- Glycolysis / Gluconeogenesis; Citrate cycle (TCA cycle); Pentose phosphate pathway; Pentose and glucuronate interconversions; Fructose and mannose metabolism; Galactose metabolism; Ascorbate and aldarate metabolism; Fatty acid biosynthesis; Mycolic acid biosynthesis; Secondary bile acid biosynthesis; Ubiquinone and other terpenoid-quinone biosynthesis; Oxidative phosphorylation; Arginine biosynthesis; Purine metabolism; Pyrimidine metabolism; Alanine, aspartate and glutamate metabolism; Glycine, serine and threonine metabolism; Monobactam biosynthesis; Cysteine and methionine metabolism; Valine, leucine and isoleucine degradation; Valine, leucine and isoleucine biosynthesis; Lysine biosynthesis; Arginine and proline metabolism; Carbapenem biosynthesis; Tyrosine metabolism; Chlorocyclohexane and chlorobenzene degradation; Benzoate degradation; Tryptophan metabolism; Phenylalanine, tyrosine and tryptophan biosynthesis; Taurine and hypotaurine metabolism; Phosphonate and phosphinate metabolism; Selenocompound metabolism; Cyanoamino acid metabolism; D-Amino acid metabolism; Glutathione metabolism; Starch and sucrose metabolism; Other glycan degradation; Amino sugar and nucleotide sugar metabolism; Streptomycin biosynthesis; Polyketide sugar unit biosynthesis; Acarbose and validamycin biosynthesis; O-Antigen nucleotide sugar biosynthesis; O-Antigen repeat unit biosynthesis; Exopolysaccharide biosynthesis; Peptidoglycan biosynthesis; Teichoic acid biosynthesis; Glycerolipid metabolism; Inositol phosphate metabolism; Glycerophospholipid metabolism; Sphingolipid metabolism; Pyruvate metabolism; Xylene degradation; Chloroalkane and chloroalkene degradation; Naphthalene degradation; Aminobenzoate degradation; Glyoxylate and dicarboxylate metabolism; Propanoate metabolism; Styrene degradation; Butanoate metabolism; C5-Branched dibasic acid metabolism; One carbon pool by folate; Methane metabolism; Carbon fixation by Calvin cycle; Other carbon fixation pathways; Thiamine metabolism; Riboflavin metabolism; Vitamin B6 metabolism; Nicotinate and nicotinamide metabolism; Pantothenate and CoA biosynthesis; Biotin metabolism; Lipoic acid metabolism; Folate biosynthesis; Terpenoid backbone biosynthesis; Nitrogen metabolism; Sulfur metabolism; Degradation of flavonoids; Biosynthesis of various plant secondary metabolites
